One subsystem of AGORA 1.03 Bacillus timonensis 10403023, a genome-scale metabolic model of Bacillus timonensis 10403023: 37 reactions and 48 genes.

1. 1-Pyrroline-4-hydroxy-2-carboxylate aminohydrolase (decyclizing)
   1-Pyrroline-4-hydroxy-2-carboxylate + H2O + H+ <=> 2,5-Dioxopentanoate + Ammonium  (cytosol)
   Genes: g.23344.CDS.4418

2. 5-deoxyadenosine nuclosidase
   5-Deoxyadenosine + H2O => 5-deoxyribose + Adenine  (cytosol)

3. N-acetylornithine carbamoyltransferase
   N(2)-acetyl-L-ornithine + Carbamoyl phosphate => N-Acetyl-L-citrulline + phosphate  (cytosol)
   Genes: g.23344.CDS.3206 or g.23344.CDS.766

4. acetylornithine transaminase, EC 2.6.1.11
   N(2)-acetyl-L-ornithine + 2-Oxoglutarate <=> 2-acetamido-5-oxopentanoate + L-glutamate(1-)  (cytosol)
   Genes: g.23344.CDS.1920

5. glutamate 5-kinase, EC 2.7.2.11
   ATP + L-glutamate(1-) => ADP + L-Glutamate 5-phosphate  (cytosol)
   Genes: g.23344.CDS.2859 or g.23344.CDS.4466

6. Glutamate-5-semialdehyde dehydrogenase, reversible
   L-Glutamate 5-phosphate + H+ + NADPH <=> L-Glutamate 5-semialdehyde + NADP+ + phosphate  (cytosol)
   Genes: g.23344.CDS.4025 or g.23344.CDS.2536

7. ornithine transacetylase, EC 2.3.1.35
   N(2)-acetyl-L-ornithine + L-glutamate(1-) <=> N-acetyl-L-glutamate(2-) + Ornithine  (cytosol)
   Genes: g.23344.CDS.1204

8. acetylglutamate kinase, EC 2.7.2.8
   N-acetyl-L-glutamate(2-) + ATP => N-acetyl-L-gamma-glutamyl phosphate(3-) + ADP  (cytosol)
   Genes: g.23344.CDS.1808 or g.23344.CDS.1808

9. putative succinylornthine synthesis (hypothetical reaction)
   Ornithine + Succinate => H2O + N2-Succinyl-L-ornithine  (cytosol)

10. N-succinyl-L-ornithine transcarbamylase
   Carbamoyl phosphate + N2-Succinyl-L-ornithine => phosphate + N-succinyl-L-citrulline  (cytosol)

11. N-succinyl-L-citrulline desuccinylase (spontaneous)
   H2O + N-succinyl-L-citrulline => L-citrulline + H+ + Succinate  (cytosol)

12. ornithine cyclodeaminase, EC 4.3.1.12
   Ornithine => Ammonium + L-proline  (cytosol)
   Genes: g.23344.CDS.3622

13. L-ProlineNADP+ 5-oxidoreductase
   NADP+ + L-proline <=> 1-Pyrroline-5-carboxylate + 2 H+ + NADPH  (cytosol)
   Genes: g.23344.CDS.1547 or g.23344.CDS.4494 or g.23344.CDS.4679

14. L-Proline,2-oxoglutarate:oxygen oxidoreductase (4-hydroxylating)
   2-Oxoglutarate + O2 + L-proline => trans-4-hydroxy-L-proline + CO2 + Succinate  (cytosol)
   Genes: g.23344.CDS.4300 or g.23344.CDS.94

15. Proline dehydrogenase (trans-4-Hydroxy-L-proline)
   trans-4-hydroxy-L-proline + FAD <=> L-1-Pyrroline-3-hydroxy-5-carboxylate + FADH2 + H+  (cytosol)
   Genes: g.23344.CDS.1828

16. L-ProlineNAD+ 5-Oxidoreductase, EC 1.5.1.2, 1.5.99.8
   NAD+ + L-proline => 1-Pyrroline-5-carboxylate + 2 H+ + NADH  (cytosol)
   Genes: g.23344.CDS.4494 or g.23344.CDS.1547 or g.23344.CDS.4679

17. Proline Dehydrogenase, EC 1.5.-.-, 1.5.99.8
   FAD + L-proline => 1-Pyrroline-5-carboxylate + FADH2 + H+  (cytosol)
   Genes: g.23344.CDS.1828

18. ornithine transaminase, EC 2.6.1.13
   2-Oxoglutarate + Ornithine => L-Glutamate 5-semialdehyde + L-glutamate(1-)  (cytosol)
   Genes: g.23344.CDS.3730

19. Adenosylmethionine decarboxylase
   S-Adenosyl-L-methionine + H+ <=> S-Adenosylmethioninamine + CO2  (cytosol)
   Genes: g.23344.CDS.1685 or (g.23344.CDS.3246 or g.23344.CDS.1745)

20. allophanate hydrolase, EC 3.5.1.54
   Allophanate + H2O + 3 H+ => 2 CO2 + 2 Ammonium  (cytosol)
   Genes: g.23344.CDS.2803 and g.23344.CDS.2208

21. amidase, EC 3.5.1.4
   4-Guanidinobutanamide + H2O => 4-Guanidinobutanoate + Ammonium  (cytosol)
   Genes: g.23344.CDS.682 or g.23344.CDS.1513 or g.23344.CDS.100

22. amidase, EC 3.5.1.11, 3.5.1.4
   H2O + 2-Phenylacetamide => Ammonium + phenylacetate  (cytosol)
   Genes: g.23344.CDS.1513 or g.23344.CDS.682 or g.23344.CDS.100

23. amidase, EC 3.5.1.4
   Acetamide + H2O => acetate + Ammonium  (cytosol)
   Genes: g.23344.CDS.682 or g.23344.CDS.1513 or g.23344.CDS.100

24. amidase, EC 3.5.1.4
   Acrylamide + H2O => acrylate + Ammonium  (cytosol)
   Genes: g.23344.CDS.100 or g.23344.CDS.682 or g.23344.CDS.1513

25. arginine decarboxylase, EC 4.1.1.19
   L-argininium(1+) + H+ => agmatinium(2+) + CO2  (cytosol)
   Genes: g.23344.CDS.204 or g.23344.CDS.4089

26. agmatinase, EC 3.5.3.11
   agmatinium(2+) + H2O => Putrescine + Urea  (cytosol)
   Genes: g.23344.CDS.2504

27. urease, EC 3.5.1.5
   H2O + 2 H+ + Urea => CO2 + 2 Ammonium  (cytosol)
   Genes: (g.23344.CDS.3587 and g.23344.CDS.3667 and g.23344.CDS.3389) or (g.23344.CDS.3274 and g.23344.CDS.3364 and g.23344.CDS.3143 and g.23344.CDS.3054)

28. L-Erythro-4-Hydroxyglutamate:2-Oxoglutarate Aminotransferase, EC 2.6.1.23
   2-Oxoglutarate + erythro-4-hydroxy-L-glutamate(1-) => 4-hydroxy-2-oxoglutarate(2-) + L-glutamate(1-)  (cytosol)
   Genes: g.23344.CDS.4164 or g.23344.CDS.4000 or g.23344.CDS.937 or g.23344.CDS.2356 or g.23344.CDS.1542

29. 2-dehydro-3-deoxy-phosphogluconate aldolase, EC 4.1.3.16, 4.1.3.42
   4-hydroxy-2-oxoglutarate(2-) <=> glyoxylate + pyruvate  (cytosol)
   Genes: (g.23344.CDS.3347 and g.23344.CDS.3347) or g.23344.CDS.3347

30. gamma-glutamyl-gamma aminobutyric acid dehydrogenase, EC 1.2.1.-
   gamma-glutamyl-gamma-butyraldehyde + H2O + NADP+ <=> gamma-glutamyl-gamma aminobutyric acid + 2 H+ + NADPH  (cytosol)
   Genes: g.23344.CDS.733

31. Gamma-glutamyl-gamma aminobutyric acid dehydrogenase, NAD
   gamma-glutamyl-gamma-butyraldehyde + H2O + NAD+ <=> gamma-glutamyl-gamma aminobutyric acid + 2 H+ + NADH  (cytosol)
   Genes: g.23344.CDS.733

32. methylthioadenosine nucleosidase, EC 3.2.2.16, 3.2.2.9
   5-Methylthioadenosine + H2O => 5-Methylthio-D-ribose + Adenine  (cytosol)
   Genes: g.23344.CDS.3052 and g.23344.CDS.3052

33. 5-methylthioribose kinase, EC 2.7.1.100
   5-Methylthio-D-ribose + ATP => 5-Methylthio-5-deoxy-D-ribose 1-phosphate + ADP + H+  (cytosol)
   Genes: g.23344.CDS.1856

34. 5-Methylthioribose-1-Phosphate Isomerase, EC 5.3.1.23
   5-Methylthio-5-deoxy-D-ribose 1-phosphate <=> 5-Methylthio-5-deoxy-D-ribulose 1-phosphate  (cytosol)
   Genes: g.23344.CDS.1038

35. 5-Methylthio-5-Deoxy-D-Ribulose 1-Phosphate Dehydratase, EC 4.2.1.109
   5-Methylthio-5-deoxy-D-ribulose 1-phosphate => 2,3-diketo-5-methylthio-1-phosphopentane + H2O  (cytosol)
   Genes: g.23344.CDS.1013

36. Spermidine acetyltransferase, EC 2.3.1.57
   Acetyl-CoA + Spermidine => N(1)-acetylspermidinium(2+) + CoA + H+  (cytosol)
   Genes: g.23344.CDS.3999

37. Spermidine acetyltransferase (N8), EC 2.3.1.57, 2.6.1.29
   Acetyl-CoA + Spermidine => CoA + H+ + N(8)-acetylspermidinium(2+)  (cytosol)
   Genes: g.23344.CDS.3999

Subsystem: Arginine and proline metabolism